One subsystem of P.put_malonate (SBGlab/introduccion_a_FLYCOP), a genome-scale metabolic model of Pseudomonas putida KT2440: 15 reactions and 20 genes.
The model file names no subsystems; reactions are grouped by the subsystem or pathway that their identifiers have in BiGG, VMH, KEGG or MetaCyc, so a group may be only a fragment of its pathway.

reaction | equation | compartment | EC | gene rule | PMID
Indole-3-glycerol-phosphate synthase | 1-(2-Carboxyphenylamino)-1-deoxy-D-ribulose 5-phosphate + H+ -> C'-(3-Indolyl)-glycerol 3-phosphate + CO2 + H2O | cytosol | 4.1.1.48 | PP_0422 | -
Tryptophan synthase (indoleglycerol phosphate) | C'-(3-Indolyl)-glycerol 3-phosphate -> Glyceraldehyde 3-phosphate + Indole | cytosol | 4.1.2.8, 4.2.1.20 | PP_0082 and PP_0083 | -
Tryptophan synthase (indole) | Indole + L-Serine -> H2O + L-Tryptophan | cytosol | 4.2.1.122, 4.2.1.20 | PP_0082 and PP_0083 | -
Phenylalanine transaminase | 2-Oxoglutarate + L-Phenylalanine <-> L-Glutamate + Phenylpyruvate | cytosol | 2.6.1.1, 2.6.1.5, 2.6.1.57 | PP_1972 or PP_3590 | -
Tyrosine transaminase | 2-Oxoglutarate + L-Tyrosine <-> 3-(4-Hydroxyphenyl)pyruvate + L-Glutamate | cytosol | 2.6.1.1, 2.6.1.5, 2.6.1.57 | PP_1972 or PP_3590 | -
Shikimate dehydrogenase | 3-Dehydroshikimate + H+ + NADPH <-> NADP+ + Shikimate | cytosol | 1.1.1.25, 1.1.1.282 | PP_3002 or PP_0074 or PP_2406 or PP_3768 | -
Shikimate kinase | ATP + Shikimate -> ADP + H+ + Shikimate 5-phosphate | cytosol | 2.7.1.71 | PP_5079 | -
Chorismate synthase | 5-O-(1-Carboxyvinyl)-3-phosphoshikimate -> Chorismate + Phosphate | cytosol | 4.2.3.5 | PP_1830 | -
Anthranilate synthase | Chorismate + L-Glutamine -> Anthranilate + L-Glutamate + H+ + Pyruvate | cytosol | 4.1.3.27 | PP_0417 and PP_0420 | -
Anthranilate phosphoribosyltransferase | Anthranilate + 5-Phospho-alpha-D-ribose 1-diphosphate -> Diphosphate + N-(5-Phospho-D-ribosyl)anthranilate | cytosol | 2.4.2.18 | PP_0421 | -
Chorismate mutase | Chorismate -> Prephenate | cytosol | 5.4.99.5 | PP_1769 | -
Prephenate dehydrogenase | NAD+ + Prephenate -> 3-(4-Hydroxyphenyl)pyruvate + CO2 + NADH | cytosol | 1.3.1.12 | PP_1770 | -
Prephenate dehydratase | H+ + Prephenate -> CO2 + H2O + Phenylpyruvate | cytosol | 4.2.1.51, 4.2.1.91 | PP_1769 | -
3-deoxy-D-arabino-heptulosonate 7-phosphate synthetase | D-Erythrose 4-phosphate + H2O + Phosphoenolpyruvate -> 2-Dehydro-3-deoxy-D-arabino-heptonate 7-phosphate + Phosphate | cytosol | 2.5.1.54 | PP_3080 or PP_2324 or PP_1866 | -
3-dehydroquinate synthase | 2-Dehydro-3-deoxy-D-arabino-heptonate 7-phosphate -> 3-Dehydroquinate + Phosphate | cytosol | 4.2.3.4 | PP_5078 | -

Genes: PP_0421, PP_0417, PP_0420, PP_5078, PP_0422, PP_1972, PP_3590, PP_1770, PP_1769, PP_3002, PP_0074, PP_2406, PP_3768, PP_5079, PP_0082, PP_0083, PP_1830, PP_3080, PP_2324, PP_1866

Subsystem: Tyrosine, Tryptophan, and Phenylalanine Metabolism